Cardiolipin Biosynthesis CL(10:0/10:0/18:0/18:0) (SMP0175498, PW177190)

Organism: Homo sapiens
Category: Metabolic

Description
Cardiolipin (CL) is an important component of the inner mitochondrial membrane where it constitutes about 20% of the total lipid composition. It is essential for the optimal function of numerous enzymes that are involved in mitochondrial energy metabolism (Wikipedia). Cardiolipin biosynthesis occurs mainly in the mitochondria, but there also exists an alternative synthesis route for CDP-diacylglycerol that takes place in the endoplasmic reticulum. This second route may supplement this pathway. All membrane-localized enzymes are coloured dark green in the image. First, dihydroxyacetone phosphate (or glycerone phosphate) from glycolysis is used by the cytosolic enzyme glycerol-3-phosphate dehydrogenase [NAD(+)] to synthesize sn-glycerol 3-phosphate. Second, the mitochondrial outer membrane enzyme glycerol-3-phosphate acyltransferase esterifies an acyl-group to the sn-1 position of sn-glycerol 3-phosphate to form 1-acyl-sn-glycerol 3-phosphate (lysophosphatidic acid or LPA). Third, the enzyme 1-acyl-sn-glycerol-3-phosphate acyltransferase converts LPA into phosphatidic acid (PA or 1,2-diacyl-sn-glycerol 3-phosphate) by esterifying an acyl-group to the sn-2 position of the glycerol backbone. PA is then transferred to the inner mitochondrial membrane to continue cardiolipin synthesis. Fourth, magnesium-dependent phosphatidate cytidylyltransferase catalyzes the conversion of PA into CDP-diacylglycerol. Fifth, CDP-diacylglycerol--glycerol-3-phosphate 3-phosphatidyltransferase synthesizes phosphatidylglycerophosphate (PGP). Sixth, phosphatidylglycerophosphatase and protein-tyrosine phosphatase dephosphorylates PGP to form phosphatidylglycerol (PG). Last, cardiolipin synthase catalyzes the synthesis of cardiolipin by transferring a phosphatidyl group from a second CDP-diacylglycerol to PG. It requires a divalent metal cation cofactor.

Reactions among these elements
1. Dihydroxyacetone phosphate + NADH => Glycerol 3-phosphate + NAD; catalyst: Glycerol-3-phosphate dehydrogenase [NAD(+)], cytoplasmic (GPD1)
2. Decanoyl-CoA + Glycerol 3-phosphate => Coenzyme A + LysoPA(10:0/0:0); catalyst: Glycerol-3-phosphate acyltransferase (GPAM), glycerol-3-phosphate acyltransferase
3. LysoPA(10:0/0:0) + Decanoyl-CoA => Coenzyme A + PA(10:0/10:0); catalyst: 1-Acyl-sn-glycerol-3-phosphate acyltransferase epsilon

Proteins
Glycerol-3-phosphate dehydrogenase [NAD(+)], cytoplasmic (GPD1, P21695); 1-Acyl-sn-glycerol-3-phosphate acyltransferase epsilon (AGPAT5, Q9NUQ2); Phosphatidate cytidylyltransferase 2 (CDS2, O95674); CDP-diacylglycerol--glycerol-3-phosphate 3-phosphatidyltransferase, mitochondrial (PGS1, Q32NB8); Phosphatidylglycerophosphatase and protein-tyrosine phosphatase 1 (PTPMT1, Q8WUK0); Cardiolipin synthase (CRLS1, Q9UJA2); Glycerol-3-phosphate acyltransferase

Genes in the diagram
GPAM

Metabolites
CDP-DG(10:0/10:0); CDP-DG(18:0/18:0); Coenzyme A; Cytidine monophosphate; Cytidine triphosphate; Decanoyl-CoA; Dihydroxyacetone phosphate; Glycerol 3-phosphate; Hydrogen Ion; LysoPA(10:0/0:0); NAD; NADH; PA(10:0/10:0); PG(16:0/16:0); PGP(10:0/10:0); Phosphate; Pyrophosphate; Water

References
PMID 16678169, PMID 21173190, PMID 22409430, PMID 16460752, PMID 24549054, PMID 7772607, PMID 14702039, PMID 17974005